A KEGG organism pathway
Organism: Shewanella baltica OS678 (Prokaryotes > Bacteria > other Gammaproteobacteria > Shewanella)
Genes are placed on KEGG's reference pathway by orthology. The organism may not use every step.

Reaction sequence 1:
(1) Acetyl-CoA <=> Acetyl phosphate. Acetyl-CoA + Orthophosphate <=> CoA + Acetyl phosphate (R00230, EC 2.3.1.8). Catalysed by phosphate acetyltransferase: Sbal678_2778.
(2) Acetyl phosphate <=> Acetate. ATP + Acetate <=> ADP + Acetyl phosphate (R00315, EC 2.7.2.1). Catalysed by acetate kinase: Sbal678_2777.

Further reactions:
L-Glutamate => 2-Oxoglutarate. L-Glutamate + NAD+ + H2O <=> 2-Oxoglutarate + Ammonia + NADH + H+ (R00243, EC 1.4.1.2). Catalysed by glutamate dehydrogenase: Sbal678_2556.
Taurine => 5-L-Glutamyl-taurine. (5-L-Glutamyl)-peptide + Taurine <=> Peptide + 5-L-Glutamyl-taurine (R01687, EC 2.3.2.2). Catalysed by gamma-glutamyltranspeptidase / glutathione hydrolase: Sbal678_3844, Sbal678_2738.
L-Alanine <=> Pyruvate. L-Alanine + NAD+ + H2O <=> Pyruvate + Ammonia + NADH + H+ (R00396, EC 1.4.1.1). Catalysed by alanine dehydrogenase: Sbal678_2327.

The pathway described above: Taurine and hypotaurine metabolism - Shewanella baltica OS678
KEGG pathway sbt00430
Class: Metabolism > Metabolism of other amino acids

Modules complete in this genome:
Phosphate acetyltransferase-acetate kinase pathway, acetyl-CoA => acetate (M00579)
